One subsystem of SRR9274651.asm1 (Gibbons-Lab/2021_microbiome_course_data), a genome-scale metabolic model of an organism or community that the file does not name: 13 reactions and 13 genes.
The model file names no subsystems; reactions are grouped by the subsystem or pathway that their identifiers have in BiGG, VMH, KEGG or MetaCyc, so a group may be only a fragment of its pathway.

1. Beta-glucosidase, EC 3.2.1.21, 3.2.1.74
   Cellobiose + H2O <=> 2 D-Glucose  (cytosol)
   Genes: k141_10_244 or k141_10_250

2. Maltose 6  phosphate glucosidase, EC 3.2.1.122
   H2O + Maltose 6'-phosphate <=> D-Glucose 6-phosphate + D-Glucose  (cytosol)

3. Beta-glucoside kinase
   ATP + Cellobiose + H2O => ADP + D-Glucose 6-phosphate + D-Glucose + H+  (cytosol)
   Genes: k141_11_256

4. FFSD_2
   H2O + Sucrose 6-phosphate => Beta-D-fructose + D-Glucose 6-phosphate  (cytosol)
   Genes: k141_10_202

5. RXN-12960
   ATP + Maltose <=> ADP + H+ + Alpha-maltose 1-phosphate  (cytosol)
   Genes: k141_9_10

6. Maltosyltransferase  4 units specific
   2 Alpha-maltose 1-phosphate => Glycogen 4 units linear glucan + 2 Phosphate  (cytosol)
   Genes: k141_1_54

7. 1 4 alpha glucan branching enzyme  glyg4n   bglyg4n
   Glycogen 4 units linear glucan => Branching glycogen 4 units  (cytosol)
   Genes: k141_12_293

8. Glycogen phosphorylase  4 units
   Branching glycogen 4 units + 4 Phosphate => 4 D-Glucose 1-phosphate  (cytosol)
   Genes: k141_1_153

9. Glycogen debranching enzyme  bglyg4n   glyg4n
   Branching glycogen 4 units => Glycogen 4 units linear glucan  (cytosol)
   Genes: k141_12_276

10. Glycogen phosphorylase  4 units
   Glycogen 4 units linear glucan + 4 Phosphate => 4 D-Glucose 1-phosphate  (cytosol)
   Genes: k141_1_153

11. Isoamylase
   Branching glycogen 4 units + H2O => Maltotetraose  (cytosol)
   Genes: k141_12_276

12. Alpha glucosidase, EC 3.2.1.20
   H2O + Maltose => 2 D-Glucose  (cytosol)
   Genes: k141_11_240 or k141_23_3 or k141_23_38

13. MNXR86162
   Maltose + Phosphate => H2O + Maltose 6'-phosphate  (cytosol)
   Genes: k141_1_176

Genes: k141_10_244, k141_10_250, k141_11_256, k141_10_202, k141_12_293, k141_1_153, k141_12_276, k141_9_10, k141_11_240, k141_23_3, k141_23_38, k141_1_54, k141_1_176

Subsystem: Starch and sucrose metabolism